Pathway: Metabolic pathways - Alteromonas stellipolaris LMG 21856 (part 6 of 8)
KEGG pathway asp01100
Organism: Alteromonas stellipolaris LMG 21856 (Prokaryotes > Bacteria > other Gammaproteobacteria > Alteromonas)
The steps and any description are KEGG's general ones. This genome's genes are matched to them by orthology.

Further reactions
- Malonyl-[acyl-carrier protein] + Hexadecanoyl-[acp] <=> 3-Oxostearoyl-[acp]. Hexadecanoyl-[acp] + Malonyl-[acyl-carrier protein] <=> 3-Oxostearoyl-[acp] + Acyl-carrier protein + CO2 (R07762, EC 2.3.1.179, 2.3.1.41). Catalysed by 3-oxoacyl-[acyl-carrier-protein] synthase I: AOR13_1027; 3-oxoacyl-[acyl-carrier-protein] synthase II: AOR13_1851.
- 3-Oxostearoyl-[acp] <=> (3R)-3-Hydroxyoctadecanoyl-[acyl-carrier protein]. 3-Oxostearoyl-[acp] + NADPH + H+ <=> (3R)-3-Hydroxyoctadecanoyl-[acyl-carrier protein] + NADP+ (R07763, EC 1.1.1.100). Catalysed by 3-oxoacyl-[acyl-carrier protein] reductase: AOR13_173, AOR13_1822, AOR13_1853, AOR13_2474, AOR13_673.
- (3R)-3-Hydroxyoctadecanoyl-[acyl-carrier protein] <=> (2E)-Octadecenoyl-[acp]. (3R)-3-Hydroxyoctadecanoyl-[acyl-carrier protein] <=> (2E)-Octadecenoyl-[acp] + H2O (R07764, EC 2.3.1.-, 4.2.1.-). Catalysed by 3-hydroxyacyl-[acyl-carrier-protein] dehydratase: AOR13_2537.
- Retinol <=> Retinal. Retinol + NAD+ <=> Retinal + NADH + H+ (R02124, EC 1.1.1.1). Catalysed by S-(hydroxymethyl)glutathione dehydrogenase / alcohol dehydrogenase: AOR13_374.
- CoA <=> Acyl-carrier protein. CoA + Apo-[acyl-carrier protein] <=> Adenosine 3',5'-bisphosphate + Acyl-carrier protein (R01625, EC 2.7.8.7). Catalysed by holo-[acyl-carrier protein] synthase: AOR13_2760; enterobactin synthetase component D / holo-[acyl-carrier protein] synthase: AOR13_3276.
- Acyl-carrier protein <=> Pantetheine 4'-phosphate. Acyl-carrier protein + H2O <=> Pantetheine 4'-phosphate + Apo-[acyl-carrier protein] (R01623, EC 3.1.4.14). Catalysed by acyl carrier protein phosphodiesterase: AOR13_1042.
- Pantetheine 4'-phosphate <=> Dephospho-CoA. Dephospho-CoA + H2O <=> Pantetheine 4'-phosphate + AMP (R03036, EC 3.6.1.9). Catalysed by nucleoside triphosphate diphosphatase: AOR13_2757.
- Acetoacetyl-CoA <=> Acetoacetate. Succinyl-CoA + Acetoacetate <=> Succinate + Acetoacetyl-CoA (R00410, EC 2.8.3.5). Catalysed by 3-oxoacid CoA-transferase subunit A: AOR13_1482; 3-oxoacid CoA-transferase subunit B: AOR13_1481.
- (S)-3-Hydroxybutanoyl-CoA <=> (R)-3-Hydroxybutanoyl-CoA (R03276, EC 5.1.2.3). Catalysed by 3-hydroxyacyl-CoA dehydrogenase / enoyl-CoA hydratase / 3-hydroxybutyryl-CoA epimerase: AOR13_2274; 3-hydroxyacyl-CoA dehydrogenase / enoyl-CoA hydratase / 3-hydroxybutyryl-CoA epimerase / enoyl-CoA isomerase: AOR13_2977.
- Crotonoyl-CoA <=> Butanoyl-CoA. Butanoyl-CoA + NAD+ <=> Crotonoyl-CoA + NADH + H+ (R01171, EC 1.3.1.44). Catalysed by enoyl-[acyl-carrier protein] reductase / trans-2-enoyl-CoA reductase (NAD+): AOR13_51.
- 3-Oxopropanoate <=> beta-Alanine. L-Alanine + 3-Oxopropanoate <=> Pyruvate + beta-Alanine (R00907, EC 2.6.1.18). Catalysed by beta-alanine--pyruvate transaminase: AOR13_3365.
- Propanoyl-CoA <=> Propanoyl phosphate. Propanoyl-CoA + Orthophosphate <=> Propanoyl phosphate + CoA (R00921, EC 2.3.1.8). Catalysed by phosphate acetyltransferase: AOR13_2076.
- Propanoyl-CoA <=> 2-Methylacetoacetyl-CoA. Propanoyl-CoA + Acetyl-CoA <=> CoA + 2-Methylacetoacetyl-CoA (R00927, EC 2.3.1.16). Catalysed by acetyl-CoA acyltransferase: AOR13_1282, AOR13_2275, AOR13_2978.
- Propanoyl-CoA <=> Enzyme N6-(S-propyldihydrolipoyl)lysine. Propanoyl-CoA + Enzyme N6-(dihydrolipoyl)lysine <=> CoA + Enzyme N6-(S-propyldihydrolipoyl)lysine (R10998, EC 2.3.1.168). Catalysed by 2-oxoisovalerate dehydrogenase E2 component (dihydrolipoyl transacylase): AOR13_1495.
- 2,5-Dichloro-4-oxohex-2-enedioate <=> 2,5-Dichloro-carboxymethylenebut-2-en-4-olide. 2,5-Dichloro-carboxymethylenebut-2-en-4-olide + H2O <=> 2,5-Dichloro-4-oxohex-2-enedioate (R06835, EC 3.1.1.45). Catalysed by carboxymethylenebutenolidase: AOR13_644.
- L-Glutamate <=> L-Glutamine. L-Glutamine + H2O <=> L-Glutamate + Ammonia (R00256, EC 3.5.1.2, 6.3.5.5). Catalysed by glutaminase: AOR13_752; carbamoyl-phosphate synthase large subunit: AOR13_2084; carbamoyl-phosphate synthase small subunit: AOR13_2085.
- 2-Oxoglutarate <=> L-Glutamate. 2 L-Glutamate + NADP+ <=> L-Glutamine + 2-Oxoglutarate + NADPH + H+ (R00114, EC 1.4.1.13). Catalysed by glutamate synthase (NADPH) large chain: AOR13_321; glutamate synthase (NADPH) small chain: AOR13_320.
- L-Glutamate <=> (S)-1-Pyrroline-5-carboxylate. (S)-1-Pyrroline-5-carboxylate + NAD+ + 2 H2O <=> L-Glutamate + NADH + H+ (R00707, EC 1.2.1.88). Catalysed by RHH-type transcriptional regulator, proline utilization regulon repressor / proline dehydrogenase / delta 1-pyrroline-5-carboxylate dehydrogenase: AOR13_2951.
- 2-Oxoglutarate <=> L-Glutamate. L-Glutamate + NAD+ + H2O <=> 2-Oxoglutarate + Ammonia + NADH + H+ (R00243, EC 1.4.1.2). Catalysed by glutamate dehydrogenase: AOR13_1514.
- Glycine + 2-Oxoglutarate <=> Glyoxylate + L-Glutamate. Glycine + H2O + Oxygen <=> Glyoxylate + Ammonia + Hydrogen peroxide (R00366, EC 1.4.3.3). Catalysed by D-amino-acid oxidase: AOR13_1084.
- (4R)-4-Hydroxy-2-oxoglutarate <=> L-erythro-4-Hydroxyglutamate. L-erythro-4-Hydroxyglutamate + 2-Oxoglutarate <=> (4R)-4-Hydroxy-2-oxoglutarate + L-Glutamate (R05052, EC 2.6.1.1). Catalysed by aspartate aminotransferase: AOR13_1685.
- L-erythro-4-Hydroxyglutamate <=> L-1-Pyrroline-3-hydroxy-5-carboxylate. L-1-Pyrroline-3-hydroxy-5-carboxylate + NAD+ + 2 H2O <=> L-erythro-4-Hydroxyglutamate + NADH + H+ (R04444, EC 1.2.1.88). Catalysed by RHH-type transcriptional regulator, proline utilization regulon repressor / proline dehydrogenase / delta 1-pyrroline-5-carboxylate dehydrogenase: AOR13_2951.
- L-erythro-4-Hydroxyglutamate <=> L-1-Pyrroline-3-hydroxy-5-carboxylate. L-1-Pyrroline-3-hydroxy-5-carboxylate + NADP+ + 2 H2O <=> L-erythro-4-Hydroxyglutamate + NADPH + H+ (R04445, EC 1.2.1.88). Catalysed by RHH-type transcriptional regulator, proline utilization regulon repressor / proline dehydrogenase / delta 1-pyrroline-5-carboxylate dehydrogenase: AOR13_2951.
- L-erythro-4-Hydroxyglutamate <=> L-4-Hydroxyglutamate semialdehyde. L-erythro-4-Hydroxyglutamate + NADH + H+ <=> L-4-Hydroxyglutamate semialdehyde + NAD+ + H2O (R05051, EC 1.2.1.88). Catalysed by RHH-type transcriptional regulator, proline utilization regulon repressor / proline dehydrogenase / delta 1-pyrroline-5-carboxylate dehydrogenase: AOR13_2951.
- (4R)-4-Hydroxy-2-oxoglutarate <=> L-erythro-4-Hydroxyglutamate. D-Aspartate + (4R)-4-Hydroxy-2-oxoglutarate <=> Oxaloacetate + L-erythro-4-Hydroxyglutamate (R05053, EC 2.6.1.21). Catalysed by D-alanine transaminase: AOR13_1707.
- L-Serine + Glyoxylate <=> Glycine + Hydroxypyruvate. L-Serine + Pyruvate <=> Hydroxypyruvate + L-Alanine (R00585, EC 2.6.1.51). Catalysed by alanine-glyoxylate transaminase / serine-glyoxylate transaminase / serine-pyruvate transaminase: AOR13_1500.
- Glycolaldehyde <=> Glycolate. Glycolaldehyde + NAD+ + H2O <=> Glycolate + NADH + H+ (R01333, EC 1.2.1.21). Catalysed by lactaldehyde dehydrogenase / glycolaldehyde dehydrogenase: AOR13_2924, AOR13_3404.
- Hydroxypyruvate <=> 2-Hydroxy-3-oxopropanoate (R01394, EC 5.3.1.22). Catalysed by hydroxypyruvate isomerase: AOR13_3175.
- L-Threonine <=> L-2-Amino-3-oxobutanoic acid. L-Threonine + NAD+ <=> L-2-Amino-3-oxobutanoic acid + NADH + H+ (R01465, EC 1.1.1.103). Catalysed by threonine 3-dehydrogenase: AOR13_3449.
- L-Aspartate <=> N-Acetyl-L-aspartate. N-Acetyl-L-aspartate + H2O <=> Acetate + L-Aspartate (R00488, EC 3.5.1.15). Catalysed by aspartoacylase: AOR13_436.
- Acetate <=> Acetyl adenylate. ATP + Acetate <=> Diphosphate + Acetyl adenylate (R00316, EC 6.2.1.1). Catalysed by acetyl-CoA synthetase: AOR13_20.
- Acetyl adenylate <=> Acetyl-CoA. Acetyl adenylate + CoA <=> AMP + Acetyl-CoA (R00236, EC 6.2.1.1). Catalysed by acetyl-CoA synthetase: AOR13_20.
- Acetaldehyde <=> Acetate. Acetaldehyde + NAD+ + H2O <=> Acetate + NADH + H+ (R00710, EC 1.2.1.3). Catalysed by aldehyde dehydrogenase (NAD+): AOR13_3022.
- Acetaldehyde <=> Acetate. Acetaldehyde + NADP+ + H2O <=> Acetate + NADPH + H+ (R00711, EC 1.2.1.-). Catalysed by aldehyde dehydrogenase: AOR13_188.
- Methylglyoxal <=> Pyruvate. Methylglyoxal + NAD+ + H2O <=> Pyruvate + NADH + H+ (R00203, EC 1.2.1.22). Catalysed by lactaldehyde dehydrogenase / glycolaldehyde dehydrogenase: AOR13_2924, AOR13_3404.
- Pyruvate <=> Acetyl-CoA. Pyruvate + CoA + NAD+ <=> Acetyl-CoA + CO2 + NADH + H+ (R00209, EC 1.2.1.104). Catalysed by pyruvate dehydrogenase E1 component: AOR13_449; dihydrolipoyl dehydrogenase: AOR13_451; pyruvate dehydrogenase E2 component (dihydrolipoyllysine-residue acetyltransferase): AOR13_450.
- Pyruvate <=> (R)-Lactate. (R)-Lactate + Acceptor <=> Pyruvate + Reduced acceptor (R00297, EC 1.1.99.6). Catalysed by D-lactate dehydrogenase: AOR13_3015.
- Pyruvate <=> (R)-Lactate. (R)-Lactate + NAD+ <=> Pyruvate + NADH + H+ (R00704, EC 1.1.1.28). Catalysed by D-lactate dehydrogenase: AOR13_1437.
- Pyruvate <=> L-Cysteine. L-Cysteine + H2O <=> Hydrogen sulfide + Pyruvate + Ammonia (R00782, EC 4.4.1.13). Catalysed by cysteine-S-conjugate beta-lyase: AOR13_1577, AOR13_279.
- L-Cystine <=> Thiocysteine. L-Cystine + H2O <=> Pyruvate + Ammonia + Thiocysteine (R02408, EC 4.4.1.13). Catalysed by cysteine-S-conjugate beta-lyase: AOR13_1577, AOR13_279.
- L-Cysteate <=> 3-Sulfopyruvate. L-Cysteate + 2-Oxoglutarate <=> 3-Sulfopyruvate + L-Glutamate (R02433, EC 2.6.1.1). Catalysed by aspartate aminotransferase: AOR13_1685.
- Pyruvate <=> D-Alanine. D-Alanine + 2-Oxoglutarate <=> Pyruvate + D-Glutamate (R01148, EC 2.6.1.21). Catalysed by D-alanine transaminase: AOR13_1707.
- D-Alanine <=> D-Alanyl-D-alanine. ATP + 2 D-Alanine <=> ADP + Orthophosphate + D-Alanyl-D-alanine (R01150, EC 6.3.2.4). Catalysed by D-alanine-D-alanine ligase: AOR13_430.
- Pyruvate <=> D-Alanine. D-Amino acid + Pyruvate <=> 2-Oxo acid + D-Alanine (R01344, EC 2.6.1.21). Catalysed by D-alanine transaminase: AOR13_1707.
- Pyruvate <=> Mercaptopyruvate. Mercaptopyruvate + Thioredoxin <=> Hydrogen sulfide + Pyruvate + Thioredoxin disulfide (R03105, EC 2.8.1.2). Catalysed by thiosulfate/3-mercaptopyruvate sulfurtransferase: AOR13_1556.
- L-Cysteine <=> D-Cysteine (R00903, EC 5.1.1.10). Catalysed by amino-acid racemase: AOR13_3617.
- 3-Sulfinylpyruvate <=> 3-Sulfino-L-alanine. 3-Sulfino-L-alanine + 2-Oxoglutarate <=> 3-Sulfinylpyruvate + L-Glutamate (R02619, EC 2.6.1.1). Catalysed by aspartate aminotransferase: AOR13_1685.
- L-Cysteine + [Enzyme]-cysteine <=> [Enzyme]-S-sulfanylcysteine. [Enzyme]-cysteine + L-Cysteine <=> [Enzyme]-S-sulfanylcysteine + L-Alanine (R07460, EC 2.8.1.7). Catalysed by cysteine desulfurase: AOR13_776.
- 3-Sulfino-L-alanine <=> Hypotaurine. 3-Sulfino-L-alanine <=> Hypotaurine + CO2 (R02466, EC 4.1.1.15). Catalysed by glutamate decarboxylase: AOR13_3938.
- Taurine <=> L-Cysteate. L-Cysteate <=> Taurine + CO2 (R01682, EC 4.1.1.15). Catalysed by glutamate decarboxylase: AOR13_3938.
- Mercaptopyruvate <=> L-Cysteine. L-Cysteine + 2-Oxoglutarate <=> Mercaptopyruvate + Glutamate (R00896, EC 2.6.1.1). Catalysed by aspartate aminotransferase: AOR13_1685.
- Methylglyoxal <=> Hydroxyacetone. Methylglyoxal + NADPH + H+ <=> Hydroxyacetone + NADP+ (R02528, EC 1.1.1.-). Catalysed by NADP-dependent alcohol dehydrogenase: AOR13_2703.
- Phosphoenolpyruvate <=> Pyruvate. Nucleoside triphosphate + Pyruvate <=> NDP + Phosphoenolpyruvate (R02320, EC 2.7.1.40). Catalysed by pyruvate kinase: AOR13_1156.
- Phosphoenolpyruvate <=> Enolpyruvoyl-2-diphospho-5'-guanosine. Phosphoenolpyruvate + GTP <=> Enolpyruvoyl-2-diphospho-5'-guanosine + Diphosphate (R12646, EC 2.7.7.105). Catalysed by 2-phospho-L-lactate/phosphoenolpyruvate guanylyltransferase: AOR13_3371.
- Enolpyruvoyl-2-diphospho-5'-guanosine <=> Dehydro coenzyme F420-0. Enolpyruvoyl-2-diphospho-5'-guanosine + 7,8-Didemethyl-8-hydroxy-5-deazariboflavin <=> GMP + Dehydro coenzyme F420-0 (R12648, EC 2.7.8.28). Catalysed by LPPG:FO 2-phospho-L-lactate transferase: AOR13_3370.
- Oxaloacetate <=> L-Aspartate. L-Aspartate + H2O + Oxygen <=> Oxaloacetate + Ammonia + Hydrogen peroxide (R00357, EC 1.4.3.16). Catalysed by L-aspartate oxidase: AOR13_852.
- Oxaloacetate <=> Pyruvate. Oxaloacetate + 2 Sodium cation <=> Pyruvate + CO2 + 2 Sodium cation (R12212, EC 7.2.4.2). Catalysed by oxaloacetate decarboxylase (Na+ extruding) subunit alpha: AOR13_2414; oxaloacetate decarboxylase (Na+ extruding) subunit gamma: AOR13_2415; carboxybiotin decarboxylase: AOR13_2413.
- Glyoxylate <=> Glycolate. Glycolate + NAD+ <=> Glyoxylate + NADH + H+ (R00717, EC 1.1.1.29). Catalysed by glycerate dehydrogenase: AOR13_3580.
- 2-Oxoglutarate <=> Succinyl-CoA. 2-Oxoglutarate + CoA + NAD+ <=> Succinyl-CoA + CO2 + NADH + H+ (R08549, EC 1.2.1.105). Catalysed by 2-oxoglutarate dehydrogenase E1 component: AOR13_1407; dihydrolipoyl dehydrogenase: AOR13_451; 2-oxoglutarate dehydrogenase E2 component (dihydrolipoamide succinyltransferase): AOR13_1408.
- D-Glutamate <=> D-Glutamine. D-Glutamine + H2O <=> D-Glutamate + Ammonia (R01579, EC 3.5.1.2). Catalysed by glutaminase: AOR13_752.
- L-Glutamine <=> D-Glutamine (R00579, EC 5.1.1.10). Catalysed by amino-acid racemase: AOR13_3617.
- 2-Methylpropanoyl-CoA <=> 2-Methylprop-2-enoyl-CoA. 2-Methylpropanoyl-CoA + Acceptor <=> 2-Methylprop-2-enoyl-CoA + Reduced acceptor (R02661, EC 1.3.8.7). Catalysed by acyl-CoA dehydrogenase: AOR13_1274, AOR13_3389.
- 2-Methylprop-2-enoyl-CoA <=> (S)-3-Hydroxyisobutyryl-CoA. 2-Methylprop-2-enoyl-CoA + H2O <=> (S)-3-Hydroxyisobutyryl-CoA (R04224, EC 4.2.1.17). Catalysed by 3-hydroxyacyl-CoA dehydrogenase / enoyl-CoA hydratase / 3-hydroxybutyryl-CoA epimerase: AOR13_2274; 3-hydroxyacyl-CoA dehydrogenase / enoyl-CoA hydratase / 3-hydroxybutyryl-CoA epimerase / enoyl-CoA isomerase: AOR13_2977.
- (S)-3-Hydroxyisobutyrate <=> (S)-Methylmalonate semialdehyde. (S)-3-Hydroxyisobutyrate + NAD+ <=> (S)-Methylmalonate semialdehyde + NADH + H+ (R05066, EC 1.1.1.31). Catalysed by 3-hydroxyisobutyrate dehydrogenase: AOR13_1439, AOR13_3394.
- (S)-Methylmalonate semialdehyde <=> Propanoyl-CoA. (S)-Methylmalonate semialdehyde + CoA + NAD+ <=> Propanoyl-CoA + CO2 + NADH + H+ (R00935, EC 1.2.1.27). Catalysed by malonate-semialdehyde dehydrogenase (acetylating) / methylmalonate-semialdehyde dehydrogenase: AOR13_3364, AOR13_3395.
- (S)-Methylmalonate semialdehyde <=> Methylmalonate. (S)-Methylmalonate semialdehyde + NAD+ + H2O <=> Methylmalonate + NADH + H+ (R03869, EC 1.2.1.3). Catalysed by aldehyde dehydrogenase (NAD+): AOR13_3022.
- (S)-Methylmalonate semialdehyde <=> L-3-Aminoisobutanoate. L-Alanine + (S)-Methylmalonate semialdehyde <=> Pyruvate + L-3-Aminoisobutanoate (R04187, EC 2.6.1.18). Catalysed by beta-alanine--pyruvate transaminase: AOR13_3365.
- 2-Methylpropanoyl-CoA <=> [Dihydrolipoyllysine-residue (2-methylpropanoyl)transferase] S-(2-methylpropanoyl)dihydrolipoyllysine. 2-Methylpropanoyl-CoA + Enzyme N6-(dihydrolipoyl)lysine <=> CoA + [Dihydrolipoyllysine-residue (2-methylpropanoyl)transferase] S-(2-methylpropanoyl)dihydrolipoyllysine (R02662, EC 2.3.1.168). Catalysed by 2-oxoisovalerate dehydrogenase E2 component (dihydrolipoyl transacylase): AOR13_1495.
- (9Z,12Z,15Z)-Octadecatrienoic acid <=> Phosphatidylcholine. Phosphatidylcholine + H2O <=> 1-Acyl-sn-glycero-3-phosphocholine + (9Z,12Z,15Z)-Octadecatrienoic acid (R07859, EC 3.1.1.4). Catalysed by phospholipase A1/A2: AOR13_798; TAG lipase / steryl ester hydrolase / phospholipase A2 / LPA acyltransferase: AOR13_986.
- Phosphatidylcholine <=> Phosphatidate. Phosphatidylcholine + H2O <=> Phosphatidate + Choline (R01310, EC 3.1.4.4). Catalysed by phospholipase D1/2: AOR13_146.
- (9Z,12Z,15Z)-Octadecatrienoic acid <=> Phosphatidylcholine. Phosphatidylcholine + H2O <=> 2-Acyl-sn-glycero-3-phosphocholine + (9Z,12Z,15Z)-Octadecatrienoic acid (R07860, EC 3.1.1.32). Catalysed by phospholipase A1/A2: AOR13_798.
- Phenylpyruvate <=> 2-Hydroxyphenylacetate. Phenylpyruvate + Oxygen <=> 2-Hydroxyphenylacetate + CO2 (R01372, EC 1.13.11.27). Catalysed by 4-hydroxyphenylpyruvate dioxygenase: AOR13_2015.
- D-Phenylalanine <=> Phenylpyruvate. D-Phenylalanine + 2-Oxoglutarate <=> Phenylpyruvate + D-Glutamate (R01582, EC 2.6.1.21). Catalysed by D-alanine transaminase: AOR13_1707.
- 2-Phenylacetamide <=> Phenylacetic acid. 2-Phenylacetamide + H2O <=> Phenylacetic acid + Ammonia (R02540, EC 3.5.1.4). Catalysed by amidase: AOR13_1981, AOR13_3684.
- L-Phenylalanine <=> N-Acetyl-L-phenylalanine. Acetyl-CoA + L-Phenylalanine <=> CoA + N-Acetyl-L-phenylalanine (R00693, EC 2.3.1.53). Catalysed by L-phenylalanine/L-methionine N-acetyltransferase: AOR13_1235.
- L-Phenylalanine <=> 2-Phenylacetamide. L-Phenylalanine + Oxygen <=> 2-Phenylacetamide + CO2 (R00698, EC 1.11.1.21). Catalysed by catalase-peroxidase: AOR13_48.
- L-Phenylalanine <=> L-Tyrosine. Tetrahydrobiopterin + L-Phenylalanine + Oxygen <=> Dihydrobiopterin + L-Tyrosine + H2O (R01795, EC 1.14.16.1). Catalysed by phenylalanine-4-hydroxylase: AOR13_2403.
- Mandelonitrile <=> Prunasin. Prunasin + H2O <=> Mandelonitrile + D-Glucose (R02558, EC 3.2.1.21). Catalysed by beta-glucosidase: AOR13_2665, AOR13_3813; beta-glucosidase: AOR13_3821.
- Prunasin <=> Amygdalin. Prunasin + D-Glucose <=> Amygdalin + H2O (R02985, EC 3.2.1.21). Catalysed by beta-glucosidase: AOR13_2665, AOR13_3813; beta-glucosidase: AOR13_3821.
- Quercetin <=> Isoquercitrin. Isoquercitrin + H2O <=> Quercetin + beta-D-Glucose (R13065, EC 3.2.1.21). Catalysed by beta-glucosidase: AOR13_2665, AOR13_3813; beta-glucosidase: AOR13_3821.
- 4-Coumaryl alcohol <=> p-Hydroxyphenyl lignin (R04007, EC 1.11.1.21). Catalysed by catalase-peroxidase: AOR13_48.
- Coniferyl alcohol <=> Guaiacyl lignin (R02596, EC 1.11.1.21). Catalysed by catalase-peroxidase: AOR13_48.
- Sinapyl alcohol <=> Syringyl lignin (R03919, EC 1.11.1.21). Catalysed by catalase-peroxidase: AOR13_48.
- Itaconate <=> Itaconyl-CoA. ATP + Itaconate + CoA <=> ADP + Orthophosphate + Itaconyl-CoA (R02404, EC 6.2.1.5). Catalysed by succinyl-CoA synthetase alpha subunit: AOR13_1410; succinyl-CoA synthetase beta subunit: AOR13_1409.
- Glycerone phosphate <=> Methylglyoxal. Glycerone phosphate <=> Methylglyoxal + Orthophosphate (R01016, EC 4.2.3.3). Catalysed by methylglyoxal synthase: AOR13_3077.
- GTP <=> GMP. GTP + H2O <=> GMP + Diphosphate (R00426, EC 3.6.1.9). Catalysed by nucleoside triphosphate diphosphatase: AOR13_2757.
- GTP <=> Guanosine 3'-diphosphate 5'-triphosphate. ATP + GTP <=> AMP + Guanosine 3'-diphosphate 5'-triphosphate (R00429, EC 2.7.6.5). Catalysed by GTP pyrophosphokinase: AOR13_2758; GTP diphosphokinase / guanosine-3',5'-bis(diphosphate) 3'-diphosphatase: AOR13_3352.
- Guanosine 3'-diphosphate 5'-triphosphate <=> Guanosine 3',5'-bis(diphosphate). Guanosine 3'-diphosphate 5'-triphosphate + H2O <=> Guanosine 3',5'-bis(diphosphate) + Orthophosphate (R03409, EC 3.6.1.11, 3.6.1.40). Catalysed by exopolyphosphatase / guanosine-5'-triphosphate,3'-diphosphate pyrophosphatase: AOR13_2692, AOR13_3040.
- Guanosine 3',5'-bis(diphosphate) <=> GDP. Guanosine 3',5'-bis(diphosphate) + H2O <=> GDP + Diphosphate (R00336, EC 3.1.7.2). Catalysed by GTP diphosphokinase / guanosine-3',5'-bis(diphosphate) 3'-diphosphatase: AOR13_3352.
- GDP <=> GTP. GTP + Pyruvate <=> GDP + Phosphoenolpyruvate (R00430, EC 2.7.1.40). Catalysed by pyruvate kinase: AOR13_1156.
- GTP <=> 3',5'-Cyclic GMP. GTP <=> 3',5'-Cyclic GMP + Diphosphate (R00434, EC 4.6.1.1). Catalysed by adenylate cyclase, class 1: AOR13_631.
- 3',5'-Cyclic GMP <=> GMP. 3',5'-Cyclic GMP + H2O <=> GMP (R01234, EC 3.1.4.17). Catalysed by 3',5'-cyclic-nucleotide phosphodiesterase: AOR13_1085.
- Xanthosine 5'-phosphate <=> Xanthosine. Xanthosine 5'-phosphate + H2O <=> Xanthosine + Orthophosphate (R02719, EC 3.1.3.5). Catalysed by 5'/3'-nucleotidase: AOR13_2958.
- Xanthosine <=> Xanthine. Xanthosine + Orthophosphate <=> Xanthine + alpha-D-Ribose 1-phosphate (R02297, EC 2.4.2.1). Catalysed by purine/pyrimidine-nucleoside phosphorylase: AOR13_1803.
- dGTP <=> dGMP. dGTP + H2O <=> dGMP + Diphosphate (R01855, EC 3.6.1.-). Catalysed by XTP/dITP diphosphohydrolase: AOR13_2617.
- dGTP <=> Deoxyguanosine. dGTP + H2O <=> Deoxyguanosine + Triphosphate (R01856, EC 3.1.5.1). Catalysed by dGTPase: AOR13_1719.
- Deoxyguanosine <=> dGMP. dGMP + H2O <=> Deoxyguanosine + Orthophosphate (R01968, EC 3.1.3.5, 3.1.3.89). Catalysed by 5'/3'-nucleotidase: AOR13_2958; 5'-deoxynucleotidase: AOR13_1182, AOR13_1718.
- Dihydrofolate <=> Folate. Dihydrofolate + NAD+ <=> Folate + NADH + H+ (R02235, EC 1.5.1.3). Catalysed by dihydrofolate reductase: AOR13_2963.
- Folate <=> Tetrahydrofolate. Tetrahydrofolate + 2 NAD+ <=> Folate + 2 NADH + 2 H+ (R00937, EC 1.5.1.3). Catalysed by dihydrofolate reductase: AOR13_2963.
- Tetrahydrofolate <=> 10-Formyltetrahydrofolate. 10-Formyltetrahydrofolate + H2O <=> Formate + Tetrahydrofolate (R00944, EC 3.5.1.10). Catalysed by formyltetrahydrofolate deformylase: AOR13_3143, AOR13_3412.
- Folinic acid <=> 5,10-Methenyltetrahydrofolate. ATP + Folinic acid + H+ <=> ADP + Orthophosphate + 5,10-Methenyltetrahydrofolate (R02301, EC 6.3.3.2). Catalysed by 5-formyltetrahydrofolate cyclo-ligase: AOR13_464.
- Tetrahydrofolate <=> 10-Formyltetrahydrofolate. L-Methionyl-tRNA + 10-Formyltetrahydrofolate <=> Tetrahydrofolate + N-Formylmethionyl-tRNA (R03940, EC 2.1.2.9). Catalysed by methionyl-tRNA formyltransferase: AOR13_3504.
- Tetrahydrofolate <=> 5,10-Methenyltetrahydrofolate. 5'-Phosphoribosylglycinamide + 5,10-Methenyltetrahydrofolate + H2O <=> 5'-Phosphoribosyl-N-formylglycinamide + Tetrahydrofolate (R04326, EC 2.1.2.2). Catalysed by phosphoribosylglycinamide formyltransferase 1: AOR13_1660.
- Folate <=> Tetrahydrofolate. Tetrahydrofolate + 2 NADP+ <=> Folate + 2 NADPH + 2 H+ (R00940, EC 1.5.1.3). Catalysed by dihydrofolate reductase: AOR13_2963.
- Dihydrofolate <=> Folate. Dihydrofolate + NADP+ <=> Folate + NADPH + H+ (R02236, EC 1.5.1.3). Catalysed by dihydrofolate reductase: AOR13_2963.
- L-Methionine <=> Methanethiol. O-Acetyl-L-homoserine + Methanethiol <=> L-Methionine + Acetate (R00651, EC 2.5.1.49). Catalysed by O-acetylhomoserine (thiol)-lyase: AOR13_1682, AOR13_2255.
- Thiosulfate <=> Sulfite. Thiosulfate + Cyanide ion <=> Sulfite + Thiocyanate (R01931, EC 2.8.1.1). Catalysed by thiosulfate/3-mercaptopyruvate sulfurtransferase: AOR13_1556; thiosulfate sulfurtransferase: AOR13_3448.
- P1,P4-Bis(5'-adenosyl)tetraphosphate <=> ADP. P1,P4-Bis(5'-adenosyl)tetraphosphate + H2O <=> 2 ADP (R00125, EC 3.6.1.41). Catalysed by bis(5'-nucleosyl)-tetraphosphatase (symmetrical): AOR13_2772.
- AMP <=> Adenine. AMP + H2O <=> Adenine + D-Ribose 5-phosphate (R00182, EC 3.2.2.4). Catalysed by pyrimidine/purine-5'-nucleotide nucleosidase: AOR13_2568.
- Adenosine <=> Adenine. Adenosine + Orthophosphate <=> Adenine + alpha-D-Ribose 1-phosphate (R01561, EC 2.4.2.1). Catalysed by purine-nucleoside/S-methyl-5'-thioadenosine phosphorylase / adenosine deaminase: AOR13_896; purine/pyrimidine-nucleoside phosphorylase: AOR13_1803.
- AMP <=> Adenine. AMP + Diphosphate <=> Adenine + 5-Phospho-alpha-D-ribose 1-diphosphate (R00190, EC 2.4.2.7). Catalysed by adenine phosphoribosyltransferase: AOR13_915.
- ATP <=> AMP. ATP + H2O <=> AMP + Diphosphate (R00087, EC 3.6.1.9). Catalysed by nucleoside triphosphate diphosphatase: AOR13_2757.
- ATP <=> 3',5'-Cyclic AMP. ATP <=> 3',5'-Cyclic AMP + Diphosphate (R00089, EC 4.6.1.1). Catalysed by adenylate cyclase, class 1: AOR13_631.
- 3',5'-Cyclic AMP <=> AMP. 3',5'-Cyclic AMP + H2O <=> AMP (R00191, EC 3.1.4.17, 3.1.4.53). Catalysed by 3',5'-cyclic-nucleotide phosphodiesterase: AOR13_1085; 3',5'-cyclic-AMP phosphodiesterase: AOR13_2876.
- dATP <=> dADP. dATP + Pyruvate <=> dADP + Phosphoenolpyruvate (R01138, EC 2.7.1.40). Catalysed by pyruvate kinase: AOR13_1156.
- dADP <=> dAMP. ATP + dAMP <=> ADP + dADP (R01547, EC 2.7.4.3). Catalysed by adenylate kinase: AOR13_924.
- dAMP <=> Deoxyadenosine. dAMP + H2O <=> Deoxyadenosine + Orthophosphate (R02088, EC 3.1.3.5, 3.1.3.89). Catalysed by 5'/3'-nucleotidase: AOR13_2958; 5'-deoxynucleotidase: AOR13_1182, AOR13_1718.
- Deoxyadenosine <=> Deoxyinosine. Deoxyadenosine + H2O <=> Deoxyinosine + Ammonia (R02556, EC 3.5.4.4). Catalysed by adenosine deaminase: AOR13_1987.
- dAMP <=> Deoxyadenosine. ATP + Deoxyadenosine <=> ADP + dAMP (R02089, EC 2.7.1.76). Catalysed by deoxyadenosine/deoxycytidine kinase: AOR13_348.
- Sulfite <=> Sulfate. Sulfite + Oxygen + H2O <=> Sulfate + Hydrogen peroxide (R00533, EC 1.8.3.1). Catalysed by sulfite oxidase: AOR13_3811.
- L-Methionine <=> L-Methionine S-oxide. L-Methionine + Thioredoxin disulfide + H2O <=> L-Methionine S-oxide + Thioredoxin (R02025, EC 1.8.4.14). Catalysed by L-methionine (R)-S-oxide reductase: AOR13_1502.
- Cob(I)yrinate a,c diamide <=> Adenosyl cobyrinate a,c diamide. Cob(I)yrinate a,c diamide + ATP <=> Adenosyl cobyrinate a,c diamide + Triphosphate (R05220, EC 2.5.1.17). Catalysed by cob(I)alamin adenosyltransferase: AOR13_1937.
- 1-(5'-Phosphoribosyl)-5-amino-4-imidazolecarboxamide <=> 5-Amino-4-imidazolecarboxyamide. 1-(5'-Phosphoribosyl)-5-amino-4-imidazolecarboxamide + Diphosphate <=> 5-Amino-4-imidazolecarboxyamide + 5-Phospho-alpha-D-ribose 1-diphosphate (R04378, EC 2.4.2.7). Catalysed by adenine phosphoribosyltransferase: AOR13_915.
- Hypoxanthine <=> Adenine. Adenine + H2O <=> Hypoxanthine + Ammonia (R01244, EC 3.5.4.2). Catalysed by adenine deaminase: AOR13_1874, AOR13_1995.
- Dimethylallyl diphosphate <=> tRNA containing 6-isopentenyladenosine. Dimethylallyl diphosphate + tRNA adenine <=> Diphosphate + tRNA containing 6-isopentenyladenosine (R01122, EC 2.5.1.75). Catalysed by tRNA dimethylallyltransferase: AOR13_3853.
- 3-Methyl-2-oxobutanoic acid <=> L-Valine. L-Valine + Pyruvate <=> 3-Methyl-2-oxobutanoic acid + L-Alanine (R01215, EC 2.6.1.66). Catalysed by alanine-synthesizing transaminase: AOR13_1717.
- 3-Methyl-2-oxobutanoic acid <=> L-Valine. L-Valine + H2O + NAD+ <=> 3-Methyl-2-oxobutanoic acid + Ammonia + NADH + H+ (R01434, EC 1.4.1.9). Catalysed by leucine dehydrogenase: AOR13_2397.
- 3-Methyl-2-oxobutanoic acid <=> [Dihydrolipoyllysine-residue (2-methylpropanoyl)transferase] S-(2-methylpropanoyl)dihydrolipoyllysine. 3-Methyl-2-oxobutanoic acid + Enzyme N6-(lipoyl)lysine <=> [Dihydrolipoyllysine-residue (2-methylpropanoyl)transferase] S-(2-methylpropanoyl)dihydrolipoyllysine + CO2 (R01701, EC 1.2.4.4). Catalysed by 2-oxoisovalerate dehydrogenase E1 component subunit alpha: AOR13_1493; 2-oxoisovalerate dehydrogenase E1 component subunit beta: AOR13_1494.
- 2-Oxobutanoate <=> 2-(alpha-Hydroxypropyl)thiamine diphosphate. 2-Oxobutanoate + Thiamin diphosphate <=> 2-(alpha-Hydroxypropyl)thiamine diphosphate + CO2 (R10996, EC 1.2.4.4). Catalysed by 2-oxoisovalerate dehydrogenase E1 component subunit alpha: AOR13_1493; 2-oxoisovalerate dehydrogenase E1 component subunit beta: AOR13_1494.
- 2-(alpha-Hydroxypropyl)thiamine diphosphate <=> Enzyme N6-(S-propyldihydrolipoyl)lysine. 2-(alpha-Hydroxypropyl)thiamine diphosphate + Enzyme N6-(lipoyl)lysine <=> Enzyme N6-(S-propyldihydrolipoyl)lysine + Thiamin diphosphate (R10997, EC 1.2.4.4). Catalysed by 2-oxoisovalerate dehydrogenase E1 component subunit alpha: AOR13_1493; 2-oxoisovalerate dehydrogenase E1 component subunit beta: AOR13_1494.
- (S)-3-Methyl-2-oxopentanoic acid <=> L-Isoleucine. L-Isoleucine + NAD+ + H2O <=> (S)-3-Methyl-2-oxopentanoic acid + Ammonia + NADH + H+ (R02196, EC 1.4.1.9). Catalysed by leucine dehydrogenase: AOR13_2397.
- (S)-3-Methyl-2-oxopentanoic acid <=> [Dihydrolipoyllysine-residue (2-methylpropanoyl)transferase] S-(2-methylbutanoyl)dihydrolipoyllysine. (S)-3-Methyl-2-oxopentanoic acid + Enzyme N6-(lipoyl)lysine <=> [Dihydrolipoyllysine-residue (2-methylpropanoyl)transferase] S-(2-methylbutanoyl)dihydrolipoyllysine + CO2 (R04225, EC 1.2.4.4). Catalysed by 2-oxoisovalerate dehydrogenase E1 component subunit alpha: AOR13_1493; 2-oxoisovalerate dehydrogenase E1 component subunit beta: AOR13_1494.
- (S)-2-Methylbutanoyl-CoA <=> [Dihydrolipoyllysine-residue (2-methylpropanoyl)transferase] S-(2-methylbutanoyl)dihydrolipoyllysine. (S)-2-Methylbutanoyl-CoA + Enzyme N6-(dihydrolipoyl)lysine <=> CoA + [Dihydrolipoyllysine-residue (2-methylpropanoyl)transferase] S-(2-methylbutanoyl)dihydrolipoyllysine (R03174, EC 2.3.1.168). Catalysed by 2-oxoisovalerate dehydrogenase E2 component (dihydrolipoyl transacylase): AOR13_1495.
- alpha-D-Glucose <=> D-Fructose (R00878, EC 5.3.1.5). Catalysed by xylose isomerase: AOR13_2672.
- D-Fructose <=> D-Fructose 6-phosphate. ATP + D-Fructose <=> ADP + D-Fructose 6-phosphate (R00760, EC 2.7.1.4). Catalysed by fructokinase: AOR13_3871.
- D-Fructose 1-phosphate <=> Glycerone phosphate. D-Fructose 1-phosphate <=> Glycerone phosphate + D-Glyceraldehyde (R02568, EC 4.1.2.13). Catalysed by fructose-bisphosphate aldolase, class I: AOR13_2694.
- alpha-D-Glucose <=> beta-D-Glucose (R01602, EC 5.1.3.3). Catalysed by aldose 1-epimerase: AOR13_3284.
- beta-D-Glucose <=> beta-D-Glucose 6-phosphate. ATP + beta-D-Glucose <=> ADP + beta-D-Glucose 6-phosphate (R01600, EC 2.7.1.2). Catalysed by glucokinase: AOR13_1161.
- alpha-D-Glucose 6-phosphate <=> alpha-D-Glucose. Protein N(pi)-phospho-L-histidine + D-Glucose <=> Protein histidine + alpha-D-Glucose 6-phosphate (R02738, EC 2.7.1.199). Catalysed by sugar PTS system EIIA component: AOR13_2018.
- CTP <=> CMP. CTP + H2O <=> CMP + Diphosphate (R00515, EC 3.6.1.9, 3.6.1.-). Catalysed by nucleoside triphosphate diphosphatase: AOR13_2757; nucleoside triphosphate pyrophosphatase: AOR13_3227.
- CMP <=> Cytosine. CMP + H2O <=> Cytosine + D-Ribose 5-phosphate (R00510, EC 3.2.2.10). Catalysed by pyrimidine/purine-5'-nucleotide nucleosidase: AOR13_2568.
- CMP <=> Cytidine. CMP + H2O <=> Cytidine + Orthophosphate (R00511, EC 3.1.3.5). Catalysed by 5'/3'-nucleotidase: AOR13_2958.
- Cytidine <=> Uridine. Cytidine + H2O <=> Uridine + Ammonia (R01878, EC 3.5.4.5). Catalysed by cytidine deaminase: AOR13_1380.
- Cytidine <=> Cytosine. Cytidine + Orthophosphate <=> Cytosine + alpha-D-Ribose 1-phosphate (R02296, EC 2.4.2.2). Catalysed by purine/pyrimidine-nucleoside phosphorylase: AOR13_1803.
- CMP <=> Cytidine. ATP + Cytidine <=> ADP + CMP (R00513, EC 2.7.1.48). Catalysed by uridine kinase: AOR13_39.
- CMP <=> Cytidine. UTP + Cytidine <=> UDP + CMP (R00516). Catalysed by uridine kinase: AOR13_39.
